Murein Recycling in an organism or community that the file does not name
Subsystem of model_PCC7942_3HPP_SER_DEL_SOLARIS (yazid-hoblos/SOLARIS), a genome-scale metabolic model of an organism or community that the file does not name. It holds 31 reactions and 21 genes.
The model file names no subsystems; reactions are grouped by the subsystem or pathway that their identifiers have in BiGG, VMH, KEGG or MetaCyc, so a group may be only a fragment of its pathway.

- Two linked disacharide tripeptide murein units (uncrosslinked, middle of chain) -> 2 N-Acetyl-D-glucosamine(anhydrous)N-Acetylmuramyl-tripeptide in the periplasm. Murein lytic transglycosylase (murein3p3p) (periplasm), encoded by SYNPCC7942_RS02000. MetaNetX MNXR143247.
- N-Acetyl-D-glucosamine(anhydrous)N-Acetylmuramyl-tripeptide + H2O -> L-alanine-D-glutamate-meso-2,6-diaminoheptanedioate + N-Acetyl-D-glucosamine(anhydrous)N-Acetylmuramic acid in the periplasm. N-Acetyl-D-glucosamine(anhydrous)N-Acetylmuramyl-tripeptide amidase (periplasm), encoded by SYNPCC7942_RS10825. MetaNetX MNXR95543.
- N-Acetyl-D-glucosamine(anhydrous)N-Acetylmuramic acid [periplasm] + H+ [periplasm] -> N-Acetyl-D-glucosamine(anhydrous)N-Acetylmuramic acid [cytosol] + H+ [cytosol]. GlcNAc-anhMurNAc transport in via proton symport (periplasm), no gene assigned. MetaNetX MNXR95555.
- N-Acetyl-D-glucosamine(anhydrous)N-Acetylmuramic acid + H2O -> N-Acetyl-D-glucosamine + 1,6-anhydrous-N-Acetylmuramate in the cytosol. N-Acetyl-D-glucosamine(anhydrous)N-Acetylmuramyl beta -1,4-N-acetylglucosaminidase, encoded by SYNPCC7942_RS01800. MetaNetX MNXR95550.
- N-Acetyl-D-glucosamine + ATP -> N-Acetyl-D-glucosamine 6-phosphate + ADP + H+ in the cytosol. N-acetylglucosamine kinase (EC 2.7.1.59), encoded by SYNPCC7942_RS10700. Rhea 17420, 17418; KEGG R01201; MetaNetX MNXR95249.
- 1,6-anhydrous-N-Acetylmuramate + ATP + H2O -> N-acetylmuramate 6-phosphate + ADP + H+ in the cytosol. 1,6-anhydrous-N-Acetylmuramate kinase, encoded by SYNPCC7942_RS05610. MetaNetX MNXR95840.
- D-Alanyl-D-alanine + H2O -> 2 D-Alanine in the cytosol. D-alanine-D-alanine dipeptidase (EC 3.4.13.22), encoded by SYNPCC7942_RS02205. Rhea 20662, 20664; KEGG R07651; MetaNetX MNXR95675.
- H2O + Two disacharide linked murein units, tripeptide crosslinked tetrapeptide (A2pm->D-ala) (middle of chain) -> Two linked disacharide tetrapeptide and tripeptide murein units (uncrosslinked, middle of chain) in the periplasm. Murein D,D-endopeptidase (murein3px4p) (periplasm), encoded by SYNPCC7942_RS00700 or SYNPCC7942_RS01755 or SYNPCC7942_RS09815. MetaNetX MNXR101435.
- Two linked disacharide tetrapeptide and tripeptide murein units (uncrosslinked, middle of chain) -> N-Acetyl-D-glucosamine(anhydrous)N-Acetylmuramyl-tripeptide + N-Acetyl-D-glucosamine(anhydrous)N-Acetylmuramyl-tetrapeptide in the periplasm. Murein lytic transglycosylase (murein4p3p) (periplasm), encoded by SYNPCC7942_RS02000. MetaNetX MNXR143246.
- N-Acetyl-D-glucosamine(anhydrous)N-Acetylmuramyl-tetrapeptide [periplasm] + H+ [periplasm] -> N-Acetyl-D-glucosamine(anhydrous)N-Acetylmuramyl-tetrapeptide [cytosol] + H+ [cytosol]. GlcNAc-anhMurNAc tetrapeptide transport in via proton symport (periplasm), no gene assigned. MetaNetX MNXR95549.
- N-Acetyl-D-glucosamine(anhydrous)N-Acetylmuramyl-tetrapeptide + H2O -> L-alanine-D-glutamate-meso-2,6-diaminoheptanedioate-D-alanine + N-Acetyl-D-glucosamine(anhydrous)N-Acetylmuramic acid in the cytosol. N-Acetyl-D-glucosamine(anhydrous)N-Acetylmuramyl-tetrapeptide amidase, encoded by SYNPCC7942_RS11990. MetaNetX MNXR95546.
- L-alanine-D-glutamate-meso-2,6-diaminoheptanedioate-D-alanine + ATP + UDP-N-acetylmuramate -> ADP + H+ + Phosphate + UDP-N-acetylmuramoyl-L-alanyl-D-gamma-glutamyl-meso-2,6-diaminopimelate-D-alanine in the cytosol. UDP-N-acetylmuramate:L-alanyl-gamma-D-glutamyl-meso-diaminopimelate-D-alanine ligase, encoded by SYNPCC7942_RS08860. MetaNetX MNXR143441.
- H2O + UDP-N-acetylmuramoyl-L-alanyl-D-gamma-glutamyl-meso-2,6-diaminopimelate-D-alanine -> D-Alanine + UDP-N-acetylmuramoyl-L-alanyl-D-gamma-glutamyl-meso-2,6-diaminopimelate in the cytosol. UDP-N-acetylmuramoyl-L-alanyl-D-gamma-glutamyl-meso-2,6-diaminopimelate-D-alanine L,D-carboxypeptidase, encoded by SYNPCC7942_RS09960. MetaNetX MNXR105116.
- L-alanine-D-glutamate-meso-2,6-diaminoheptanedioate-D-alanine + H2O -> L-alanine-D-glutamate-meso-2,6-diaminoheptanedioate + D-Alanine in the cytosol. Tetrapeptide L,D-carboxypeptidase, encoded by SYNPCC7942_RS09960. MetaNetX MNXR95049.
- L-alanine-D-glutamate-meso-2,6-diaminoheptanedioate + ATP + UDP-N-acetylmuramate -> ADP + H+ + Phosphate + UDP-N-acetylmuramoyl-L-alanyl-D-gamma-glutamyl-meso-2,6-diaminopimelate in the cytosol. UDP-N-acetylmuramate:L-alanyl-gamma-D-glutamyl-meso-diaminopimelate ligase, encoded by SYNPCC7942_RS08860. MetaNetX MNXR143440.
- L-alanine-D-glutamate-meso-2,6-diaminoheptanedioate + H2O -> Meso-2,6-Diaminoheptanedioate + L-alanine-D-glutamate in the cytosol. L-alanyl-gamma-D-glutamyl-meso-diaminopimelate hydrolase, encoded by SYNPCC7942_RS08075. MetaNetX MNXR101002.
- L-alanine-D-glutamate <-> L-alanine-L-glutamate in the cytosol. L-alanyl-gamma-glutamate epimerase (EC 5.1.1.20), encoded by SYNPCC7942_RS12060. Rhea 28394, 28395; KEGG R10938; MetaNetX MNXR95690.
- L-alanine-L-glutamate + H2O -> L-Alanine + L-Glutamate in the cytosol. L-alanyl-gamma-L-glutamate peptidase (EC 3.4.13.18), encoded by None. Rhea 29336, 29337; MetaNetX MNXR101011.
- N-Acetyl-D-glucosamine(anhydrous)N-Acetylmuramyl-tetrapeptide + H2O -> D-Alanine + N-Acetyl-D-glucosamine(anhydrous)N-Acetylmuramyl-tripeptide in the cytosol. N-Acetyl-D-glucosamine(anhydrous)N-Acetylmuramyl-tetrapeptide L,D-carboxypeptidase, encoded by SYNPCC7942_RS09960. MetaNetX MNXR95547.
- N-Acetyl-D-glucosamine(anhydrous)N-Acetylmuramyl-tripeptide + H2O -> N-Acetyl-D-glucosamine + 1,6-anhydrous-N-Acetylmuramyl-tripeptide in the cytosol. N-Acetyl-D-glucosamine(anhydrous)N-Acetylmuramyl-tripeptide beta -1,4-N-acetylglucosaminidase, encoded by SYNPCC7942_RS01800. MetaNetX MNXR95544.
- 1,6-anhydrous-N-Acetylmuramyl-tripeptide + H2O -> L-alanine-D-glutamate-meso-2,6-diaminoheptanedioate + 1,6-anhydrous-N-Acetylmuramate in the cytosol. Anhydrous-N-Acetylmuramyl-tripeptide amidase, encoded by SYNPCC7942_RS11990. MetaNetX MNXR95792.
- N-Acetyl-D-glucosamine(anhydrous)N-Acetylmuramyl-tetrapeptide + H2O -> N-Acetyl-D-glucosamine + 1,6-anhydrous-N-Acetylmuramyl-tetrapeptide in the cytosol. N-Acetyl-D-glucosamine(anhydrous)N-Acetylmuramyl-tetrapeptide beta -1,4-N-acetylglucosaminidase, encoded by SYNPCC7942_RS01800. MetaNetX MNXR95548.
- 1,6-anhydrous-N-Acetylmuramyl-tetrapeptide + H2O -> L-alanine-D-glutamate-meso-2,6-diaminoheptanedioate-D-alanine + 1,6-anhydrous-N-Acetylmuramate in the cytosol. Anhydrous-N-Acetylmuramyl-tetrapeptide amidase, encoded by SYNPCC7942_RS11990. MetaNetX MNXR95793.
- 1,6-anhydrous-N-Acetylmuramyl-tetrapeptide + H2O -> D-Alanine + 1,6-anhydrous-N-Acetylmuramyl-tripeptide in the cytosol. Anhydrous-N-Acetylmuramyl-tetrapeptide L,D-carboxypeptidase, encoded by SYNPCC7942_RS09960. MetaNetX MNXR95794.
- N-Acetyl-D-glucosamine(anhydrous)N-Acetylmuramyl-tetrapeptide + H2O -> L-alanine-D-glutamate-meso-2,6-diaminoheptanedioate-D-alanine + N-Acetyl-D-glucosamine(anhydrous)N-Acetylmuramic acid in the periplasm. N-Acetyl-D-glucosamine(anhydrous)N-Acetylmuramyl-tetrapeptide amidase (periplasm), encoded by SYNPCC7942_RS10825. MetaNetX MNXR95546.
- L-alanine-D-glutamate-meso-2,6-diaminoheptanedioate-D-alanine [periplasm] + ATP [cytosol] + H2O [cytosol] -> L-alanine-D-glutamate-meso-2,6-diaminoheptanedioate-D-alanine [cytosol] + ADP [cytosol] + H+ [cytosol] + Phosphate [cytosol]. Tetrapeptide (LalaDgluMdapDala) transport via ABC system (periplasm), encoded by SYNPCC7942_RS11355 and SYNPCC7942_RS04250 and SYNPCC7942_RS05995 and SYNPCC7942_RS02275 and SYNPCC7942_RS04245 and SYNPCC7942_RS06675. MetaNetX MNXR95050.
- H2O + Two disacharide linked murein units, pentapeptide crosslinked tetrapeptide (A2pm->D-ala) (middle of chain) -> Two linked disacharide pentapeptide and tetrapeptide murein units (uncrosslinked, middle of chain) in the periplasm. Murein D,D-endopeptidase (murein5px4p) (periplasm), encoded by SYNPCC7942_RS00700 or SYNPCC7942_RS01755 or SYNPCC7942_RS09815. MetaNetX MNXR101436.
- H2O + Three disacharide linked murein units (tetrapeptide crosslinked tetrapeptide (A2pm->D-ala) & tetrapeptide corsslinked tetrapeptide (A2pm->D-ala)) (middle of chain) -> Three disacharide linked murein units (tetrapeptide crosslinked tetrapeptide (A2pm->D-ala), one uncrosslinked tetrapaptide) (middle of chain) in the periplasm. Murein D,D-endopeptidase (murein4px4px4p) (periplasm), encoded by SYNPCC7942_RS00700 or SYNPCC7942_RS01755 or SYNPCC7942_RS09815. MetaNetX MNXR143211.
- Three disacharide linked murein units (tetrapeptide crosslinked tetrapeptide (A2pm->D-ala), one uncrosslinked tetrapaptide) (middle of chain) -> N-Acetyl-D-glucosamine(anhydrous)N-Acetylmuramyl-tetrapeptide + Two disacharide linked murein units, tetrapeptide corsslinked tetrapeptide (A2pm->D-ala) (middle of chain) in the periplasm. Murein lytic transglycosylase (murein4px4p4p) (periplasm), encoded by SYNPCC7942_RS02000. MetaNetX MNXR143248.
- H2O + Two disacharide linked murein units, tetrapeptide corsslinked tetrapeptide (A2pm->D-ala) (middle of chain) -> Two linked disacharide tetrapeptide murein units (uncrosslinked, middle of chain) in the periplasm. Murein D,D-endopeptidase (murein4px4p) (periplasm), encoded by SYNPCC7942_RS00700 or SYNPCC7942_RS01755 or SYNPCC7942_RS09815. MetaNetX MNXR143210.
- Two linked disacharide tetrapeptide murein units (uncrosslinked, middle of chain) -> 2 N-Acetyl-D-glucosamine(anhydrous)N-Acetylmuramyl-tetrapeptide in the periplasm. Murein lytic transglycosylase (murein4p4p) (periplasm), encoded by SYNPCC7942_RS02000. MetaNetX MNXR143245.

Genes: None, SYNPCC7942_RS08860, SYNPCC7942_RS02000, SYNPCC7942_RS11990, SYNPCC7942_RS10825, SYNPCC7942_RS09960, SYNPCC7942_RS01800, SYNPCC7942_RS08075, SYNPCC7942_RS12060, SYNPCC7942_RS11355, SYNPCC7942_RS04250, SYNPCC7942_RS05995, SYNPCC7942_RS02275, SYNPCC7942_RS04245, SYNPCC7942_RS06675, SYNPCC7942_RS02205, SYNPCC7942_RS10700, SYNPCC7942_RS05610, SYNPCC7942_RS00700, SYNPCC7942_RS01755, SYNPCC7942_RS09815